One subsystem of AGORA2 Cutibacterium acnes HL030PA1, a genome-scale metabolic model of Cutibacterium acnes HL030PA1, version 2.01: 17 reactions and 21 genes.

reaction | equation | compartment | EC | gene rule | PMID
3-Sulfinoalanine:NAD+ Oxidoreductase | 3-Sulfino-L-alanine + H2O + NAD+ <=> 3-Sulfinopyruvate + NADH + Ammonium | cytosol | - | HMPREF9601_RS08335 | -
homoserine O-trans-acetylase | Acetyl-CoA + L-homoserine <=> O-Acetyl-L-homoserine + CoA | cytosol | 2.3.1.31 | 765103.3.2097.peg | -
3-Mercaptolactate:NAD+ Oxidoreductase | 3-Mercaptolactate + NAD+ <=> H+ + 3-mercaptopyruvate + NADH | cytosol | 1.1.1.27 | HMPREF9601_RS10875 or HMPREF9601_RS08765 or WP_002513835.1 or HMPREF9601_RS00120 | -
3-Mercaptopyruvate:Cyanide Sulfurtransferase | 3-mercaptopyruvate + Sulfite => Pyruvate + thiosulfate(2-) | cytosol | 2.8.1.2 | HMPREF9601_RS05515 | -
cysteine synthase (Thiosulfate) | O-Acetyl-L-serine + Reduced thioredoxin + thiosulfate(2-) <=> Acetate + L-cysteine + H+ + Sulfite + Oxidized thioredoxin | cytosol | 2.5.1.47 | HMPREF9601_RS00480 | -
Cysteine Desulfhydrase | L-cysteine + H2O => Hydrogen sulfide + Ammonium + Pyruvate | cytosol | 4.4.1.1 | WP_002530942.1 | -
cysteine synthase | O-Acetyl-L-serine + Hydrogen sulfide => Acetate + L-cysteine + H+ | cytosol | 2.5.1.47 | 765103.3.2362_5.peg | -
L-methionine-S-oxide reductase, reversible | L-Methionine Sulfoxide + Reduced thioredoxin <=> H2O + L-methionine + Oxidized thioredoxin | cytosol | 1.8.4.13, 1.8.4.14 | HMPREF9601_RS08015 | -
Methionine Adenosyltransferase | ATP + H2O + L-methionine => S-Adenosyl-L-methionine + phosphate + Diphosphate | cytosol | 2.5.1.6 | HMPREF9601_RS01610 or HMPREF9601_RS06335 | -
S-adenosyl-L-methionine:myricetin O-methyltransferase | S-Adenosyl-L-methionine + 3-O-Methylmyricetin <=> S-Adenosyl-L-homocysteine + H+ + 3,5-O-Dimethylmyricetin | cytosol | - | WP_002524506.1 | -
S-adenosylhomocysteine nucleosidase reversible | S-Adenosyl-L-homocysteine + H2O <=> Adenine + S-Ribosyl-L-homocysteine | cytosol | 3.2.2.9 | HMPREF9601_RS01135 and (HMPREF9601_RS01135 or WP_002518978.1) | -
S-ribosylhomocysteine cleavage enzyme | S-Ribosyl-L-homocysteine => 4,5-dihydroxy-2,3-pentanedione + L-homocysteine | cytosol | 4.4.1.21 | HMPREF9601_RS12690 or WP_002517386.1 or HMPREF9601_RS04740 | -
Cystathionine Beta-Synthase | L-homocysteine + L-serine => L-cystathionine + H2O | cytosol | 4.2.1.22 | 765103.3.2362_5.peg | -
S-adenosyl-L-methionine:S-adenosyl-L-methionine 3-amino-3-carboxypropyltransferase | 3 S-Adenosyl-L-methionine <=> 3 5-Methylthioadenosine + 4 H+ + Nicotianamine | cytosol | - | HMPREF9601_RS00480 | -
3-Mercaptopyruvate Sulfurtransferase | hydrogen cyanide + 3-mercaptopyruvate => H+ + Pyruvate + thiocyanate | cytosol | 2.8.1.2 | HMPREF9601_RS05515 | -
Serine acetyltransferase (EC 2.3.1.30) | Acetyl-CoA + L-serine => O-Acetyl-L-serine + CoA | cytosol | 2.3.1.30 | 765103.3.1758_1.peg | -
L-Serine Ammonia-Lyase Ec:4.3.1.17 | L-serine => Ammonium + Pyruvate | cytosol | 4.3.1.17 | HMPREF9601_RS04490 and HMPREF9601_RS04490 | -

Genes: HMPREF9601_RS08335, HMPREF9601_RS01135, WP_002518978.1, WP_002524506.1, HMPREF9601_RS00480, WP_002530942.1, 765103.3.2362_5.peg, HMPREF9601_RS05515, 765103.3.2097.peg, HMPREF9601_RS10875, HMPREF9601_RS08765, WP_002513835.1, HMPREF9601_RS00120, HMPREF9601_RS01610, HMPREF9601_RS06335, HMPREF9601_RS08015, HMPREF9601_RS12690, WP_002517386.1, HMPREF9601_RS04740, 765103.3.1758_1.peg, HMPREF9601_RS04490

Subsystem: Methionine and cysteine metabolism